One subsystem of SRR9219861.asm1 (Gibbons-Lab/2021_microbiome_course_data), a genome-scale metabolic model of an organism or community that the file does not name: 14 reactions and 20 genes.
The model file names no subsystems; reactions are grouped by the subsystem or pathway that their identifiers have in BiGG, VMH, KEGG or MetaCyc, so a group may be only a fragment of its pathway.

- Butanol + NADP+ => Butanal + H+ + NADPH in the cytosol. Alcohol dehydrogenase (butanol) NADP depnedent (EC 1.1.1.-, 1.1.1.1, 1.1.1.188, 1.1.1.2, 1.1.1.21), encoded by k141_104_14. KEGG R03545; MetaNetX MNXR95729.
- Butanal + H+ + NADH <=> 1-Butanol + NAD+ in the cytosol. Butanol synthase (EC 1.1.1.-), encoded by k141_104_14 or k141_116_3 or k141_230_5 or k141_252_78 or k141_276_39 or k141_31_1. Rhea 33199, 33200; KEGG R03544; MetaNetX MNXR95728.
- Butanal + H+ + NADPH => 1-Butanol + NADP+ in the cytosol. Butanol synthase (NADPH) (EC 1.1.1.-, 1.1.1.1, 1.1.1.188, 1.1.1.2, 1.1.1.21), encoded by k141_104_14 or k141_242_11. KEGG R03545; MetaNetX MNXR95729.
- (R)-3-Hydroxybutanoate + NAD+ <=> Acetoacetate + H+ + NADH in the cytosol. 3-HYDROXYBUTYRATE-DEHYDROGENASE-RXN (EC 1.1.1.30), encoded by k141_227_57. Rhea 20521, 20522; KEGG R01361; MetaNetX MNXR96232.
- Butanoyl-CoA + H+ + NADPH => Butanal + CoA + NADP+ in the cytosol. BNOCA, encoded by k141_104_14.
- Butanoyl-CoA + H+ + NADH => Butanal + CoA + NAD+ in the cytosol. Butyryl-coA reductase (NADH) (EC 1.2.1.10, 1.2.1.57, 1.2.1.87), encoded by k141_104_14. Rhea 22968, 22969; KEGG R01172; MetaNetX MNXR96320.
- R R 2 3 Butanediol + NAD+ <=> R Acetoin + H+ + NADH in the cytosol. R R  butanediol dehydrogenase (EC 1.1.1.4), encoded by k141_113_82 or k141_149_32 or k141_153_54 or k141_289_47. MetaNetX MNXR96327.
- R Acetoin + NAD+ => Diacetyl + H+ + NADH in the cytosol. Acetoin dehydrogenase (EC 1.1.1.303), encoded by k141_227_57 or k141_252_78. Rhea 22900, 22901; KEGG R02855; MetaNetX MNXR95419.
- Diacetyl + NADH + H+ => R Acetoin + NAD+ in the cytosol. ACTD_1, encoded by k141_241_51.
- R Acetoin + NADP+ => Diacetyl + H+ + NADPH in the cytosol. Acetoin dehydrogenase, encoded by k141_227_57 or k141_252_78. KEGG R02856; MetaNetX MNXR95421.
- Diacetyl + NADH + H+ => S-acetoin + NAD+ in the cytosol. SAOR, encoded by k141_241_51.
- Acetaldehyde + Acetyl-CoA + H+ + NADH <=> S-acetoin + CoA + NAD+ in the cytosol. AAAN, encoded by k141_3_69.
- CO2 + H2O <=> H+ + Bicarbonate in the cytosol. HCO3 equilibration reaction (EC 4.2.1.1), encoded by k141_264_11 or k141_92_11 (can also be spontaneous). Rhea 10748, 10749; KEGG R00132, R10092; MetaNetX MNXR100482.
- Hydroxymethylglutaryl CoA => Acetoacetate + Acetyl-CoA in the cytosol. HMGL_2, encoded by k141_109_78 or k141_132_5 or k141_290_75 or k141_90_91.

Subsystem: Butanoate metabolism